Sulfur metabolism in Escherichia coli C 34666
Subsystem of AGORA2 Escherichia coli C 34666, a genome-scale metabolic model of Escherichia coli C 34666, version 2.01. It holds 13 reactions and 21 genes.

1. S-Alkyl-L-cysteine S-oxide alkyl-sulfenate-lyase (ACOASL)
   S-Alkyl-L-cysteine S-oxide <=> 2-aminoacrylic acid + Alkyl sulfenate  (cytosol)
   Genes: ECC34666_RS07365 or WP_001320425.1

2. Adenosine phosphosulfate reductase (Menaquinol) (APSRmq), EC 1.8.4.8
   Menaquinol 8 + Phosphoadenosine phosphosulfate => 2 H+ + Menaquinone 8 + adenosine 3,5-bismonophosphate(4-) + Sulfite  (cytosol)
   Genes: 1116002.3.3676_12.peg

3. sulfite reductase (NADPH2) (SULRi), EC 1.8.1.2
   5 H+ + 3 NADPH + Sulfite => 3 H2O + Hydrogen sulfide + 3 NADP+  (cytosol)
   Genes: 1116002.3.3677_14.peg or 1116002.3.3678_15.peg

4. Thiosulfate thiol sulfurtransferase (TSULST)
   2 Reduced glutathione + thiosulfate(2-) <=> Oxidized glutathione + Hydrogen sulfide + Sulfite  (cytosol)
   Genes: WP_000144575.1

5. Thiosulfate Sulfurtransferase (THSFST), EC 2.8.1.1
   hydrogen cyanide + thiosulfate(2-) <=> H+ + Sulfite + thiocyanate  (cytosol)
   Genes: ECC34666_RS05315

6. thiol-containing-reductant:hydroperoxide oxidoreductase (H2O2OR)
   2 Aryl thiol + Hydroperoxide <=> H2O + alcohol + Oxidized thiol-containing reductant (R-S-S-R)  (cytosol)
   Genes: WP_001068682.1

7. S-Methyl-3-phospho-1-thio-D-glycerate phosphohydrolase (MPTGPH)
   H2O + S-Methyl-3-phospho-1-thio-D-glycerate <=> H+ + S-Methyl-1-thio-D-glycerate + phosphate  (cytosol)
   Genes: ECC34666_RS05510 or WP_001031729.1

8. Sulfoacetaldehyde acetyltransferase (SACALDACT), EC 2.3.3.15
   phosphate + Sulfoacetaldehyde => Acetyl phosphate + H+ + Sulfite  (cytosol)
   Genes: ECC34666_RS21435 or WP_001285909.1

9. Sulfate adenyltransferase (SADT2), EC 2.7.7.4
   ATP + GTP + H2O + sulfate => 5-adenylyl sulfate(2-) + GDP + phosphate + Diphosphate  (cytosol)
   Genes: ECC34666_RS08720 and (WP_000372108.1 or ECC34666_RS08715)

10. Taurine dioxygenase (TAUDO), EC 1.14.11.17
   2-Oxoglutarate + O2 + Taurine => Aminoacetaldehyde + CO2 + H+ + Sulfite + Succinate  (cytosol)
   Genes: ECC34666_RS21275

11. FMN-dependent monooxygenase taurine (TFMO2)
   Reduced FMN + O2 + Taurine => Aminoacetaldehyde + FMN + H2O + H+ + Sulfite  (cytosol)
   Genes: ECC34666_RS18350 or WP_000055996.1

12. AMP,sulfite:thioredoxin-disulfide oxidoreductase(adenosine-5-phosphosulfate-forming) (PAAMOR), EC 1.8.4.10
   H2O + Phosphoadenosine phosphosulfate + Reduced thioredoxin => AMP + 2 H+ + phosphate + Sulfite + Oxidized thioredoxin  (cytosol)
   Genes: ECC34666_RS08670 and unknown gene

13. Thioredoxin reductase (EC 1.8.1.9) (TRDRr)
   H+ + NADPH + Oxidized thioredoxin <=> NADP+ + Reduced thioredoxin  (cytosol)
   Genes: WP_000537418.1 or ECC34666_RS18585

Genes: ECC34666_RS07365, WP_001320425.1, 1116002.3.3676_12.peg, WP_001068682.1, ECC34666_RS05510, WP_001031729.1, ECC34666_RS08670, ECC34666_RS21435, WP_001285909.1, ECC34666_RS08720, WP_000372108.1, ECC34666_RS08715, 1116002.3.3677_14.peg, 1116002.3.3678_15.peg, ECC34666_RS21275, ECC34666_RS18350, WP_000055996.1, ECC34666_RS05315, WP_000537418.1, ECC34666_RS18585, WP_000144575.1